BiGGr 374923_7: Membrane Lipid Metabolism
Organism: Shigella flexneri 1a (genome 374923.7)
43 reactions and 16 genes.

1. Acyl-CoA dehydrogenase (octadecanoyl-CoA)
   FAD + stearoyl-CoA(4-) ⇌ FADH2(2-) + trans-2-octadecenoyl-CoA(4-)  (cytosol)
   Genes: IEOAGEKA_04368

2. Acyl-CoA dehydrogenase (hexadecanoyl-CoA)
   FAD + palmitoyl-CoA(4-) ⇌ FADH2(2-) + (E)-hexadec-2-enoyl-CoA(4-)  (cytosol)
   Genes: IEOAGEKA_04368

3. Acyl-CoA dehydrogenase (dodecanoyl-CoA)
   FAD + lauroyl-CoA(4-) ⇌ trans-dodec-2-enoyl-CoA(4-) + FADH2(2-)  (cytosol)
   Genes: IEOAGEKA_04368

4. 3-hydroxyacyl-CoA dehydratase (3-hydroxydodecanoyl-CoA), EC 4.2.1.17, 4.2.1.74
   (S)-3-hydroxylauroyl-CoA(4-) ⇌ trans-dodec-2-enoyl-CoA(4-) + H2O  (cytosol)
   Genes: IEOAGEKA_01965 or IEOAGEKA_00357
   Rhea 31075

5. Acyl-CoA dehydrogenase (octanoyl-CoA)
   FAD + octanoyl-CoA(4-) ⇌ FADH2(2-) + trans-oct-2-enoyl-CoA(4-)  (cytosol)
   Genes: IEOAGEKA_04368

6. Acyl-CoA dehydrogenase (hexanoyl-CoA)
   FAD + hexanoyl-CoA(4-) ⇌ FADH2(2-) + trans-hex-2-enoyl-CoA(4-)  (cytosol)
   Genes: IEOAGEKA_04368

7. Acyl-CoA dehydrogenase (decanoyl-CoA)
   FAD + decanoyl-CoA(4-) ⇌ trans-dec-2-enoyl-CoA(4-) + FADH2(2-)  (cytosol)
   Genes: IEOAGEKA_04368

8. 3-hydroxyacyl-CoA dehydratase (3-hydroxydecanoyl-CoA), EC 4.2.1.17, 4.2.1.74
   (S)-3-hydroxydecanoyl-CoA(4-) ⇌ trans-dec-2-enoyl-CoA(4-) + H2O  (cytosol)
   Genes: IEOAGEKA_01965 or IEOAGEKA_00357
   Rhea 31191

9. Acyl-CoA dehydrogenase (tetradecanoyl-CoA)
   FAD + myristoyl-CoA(4-) ⇌ FADH2(2-) + trans-tetradec-2-enoyl-CoA(4-)  (cytosol)
   Genes: IEOAGEKA_04368

10. Acyl-CoA dehydrogenase (butanoyl-CoA)
   crotonoyl-CoA(4-) + FADH2(2-) → FAD + butyryl-CoA(4-)  (cytosol)
   Genes: GAP

11. acetyl-CoA C-acyltransferase (butanoyl-CoA) (r), EC 2.3.1.16, 2.3.1.9
   acetyl-CoA(4-) + butyryl-CoA(4-) ⇌ 3-oxohexanoyl-CoA(4-) + coenzyme A(4-)  (cytosol)
   Genes: IEOAGEKA_01964 or IEOAGEKA_00358
   Rhea 31111

12. 3-hydroxyacyl-CoA dehydrogenase (3-oxohexanoyl-CoA), EC 1.1.1.211, 1.1.1.35
   3-oxohexanoyl-CoA(4-) + hydron + NADH(2-) ⇌ (S)-3-hydroxyhexanoyl-CoA(4-) + NAD(1-)  (cytosol)
   Genes: IEOAGEKA_00357 or IEOAGEKA_01965
   Rhea 31143

13. 3-hydroxyacyl-CoA dehydratase (3-hydroxyhexanoyl-CoA), EC 4.2.1.17, 4.2.1.74
   (S)-3-hydroxyhexanoyl-CoA(4-) ⇌ H2O + trans-hex-2-enoyl-CoA(4-)  (cytosol)
   Genes: IEOAGEKA_01965 or IEOAGEKA_00357
   Rhea 30547

14. 3-hydroxyacyl-CoA dehydrogenase (3-oxotetradecanoyl-CoA), EC 1.1.1.211, 1.1.1.35
   3-oxotetradecanoyl-CoA(4-) + hydron + NADH(2-) ⇌ (S)-3-hydroxytetradecanoyl-CoA(4-) + NAD(1-)  (cytosol)
   Genes: IEOAGEKA_00357 or IEOAGEKA_01965
   Rhea 31167

15. 3-hydroxyacyl-CoA dehydratase (3-hydroxytetradecanoyl-CoA), EC 4.2.1.17, 4.2.1.74
   (S)-3-hydroxytetradecanoyl-CoA(4-) ⇌ H2O + trans-tetradec-2-enoyl-CoA(4-)  (cytosol)
   Genes: IEOAGEKA_01965 or IEOAGEKA_00357
   Rhea 31171

16. 3-cis-2-trans-enoyl-CoA isomerase, EC 5.3.3.8
   (9Z)-myristoleoyl-CoA(4-) ⇌ trans-tetradec-2-enoyl-CoA(4-)  (cytosol)
   Genes: IEOAGEKA_00357

17. 3-hydroxyacyl-CoA dehydrogenase (3-oxodecanoyl-CoA), EC 1.1.1.211, 1.1.1.35
   3-oxodecanoyl-CoA(4-) + hydron + NADH(2-) ⇌ (S)-3-hydroxydecanoyl-CoA(4-) + NAD(1-)  (cytosol)
   Genes: IEOAGEKA_00357 or IEOAGEKA_01965
   Rhea 31187

18. 3-hydroxyacyl-CoA dehydrogenase (3-oxododecanoyl-CoA), EC 1.1.1.211, 1.1.1.35
   3-oxolauroyl-CoA(4-) + hydron + NADH(2-) ⇌ (S)-3-hydroxylauroyl-CoA(4-) + NAD(1-)  (cytosol)
   Genes: IEOAGEKA_00357 or IEOAGEKA_01965
   Rhea 31179

19. 3-hydroxyacyl-CoA dehydrogenase (3-oxohexadecanoyl-CoA), EC 1.1.1.211, 1.1.1.35
   3-oxopalmitoyl-CoA(4-) + hydron + NADH(2-) ⇌ (S)-3-hydroxypalmitoyl-CoA(4-) + NAD(1-)  (cytosol)
   Genes: IEOAGEKA_01965 or IEOAGEKA_00357
   Rhea 31159

20. 3-hydroxyacyl-CoA dehydratase (3-hydroxyhexadecanoyl-CoA), EC 4.2.1.17, 4.2.1.74
   (S)-3-hydroxypalmitoyl-CoA(4-) ⇌ H2O + (E)-hexadec-2-enoyl-CoA(4-)  (cytosol)
   Genes: IEOAGEKA_01965 or IEOAGEKA_00357
   Rhea 31163

21. 3-cis-2-trans-enoyl-CoA isomerase, EC 5.3.3.8
   palmitoleoyl-CoA(4-) ⇌ (E)-hexadec-2-enoyl-CoA(4-)  (cytosol)
   Genes: IEOAGEKA_00357
   Rhea 28771

22. 3-hydroxyacyl-CoA dehydrogenase (acetoacetyl-CoA), EC 1.1.1.35
   acetoacetyl-CoA(4-) + hydron + NADH(2-) ⇌ (S)-3-hydroxybutanoyl-CoA(4-) + NAD(1-)  (cytosol)
   Genes: IEOAGEKA_00357 or IEOAGEKA_01965
   Rhea 30799

23. 3-hydroxyacyl-CoA dehydratase (3-hydroxybutanoyl-CoA), EC 4.2.1.150, 4.2.1.17, 4.2.1.55
   (S)-3-hydroxybutanoyl-CoA(4-) ⇌ crotonoyl-CoA(4-) + H2O  (cytosol)
   Genes: IEOAGEKA_01965 or IEOAGEKA_00357
   Rhea 26558

24. 3-hydroxyacyl-CoA dehydrogenase (3-oxooctanoyl-CoA), EC 1.1.1.211, 1.1.1.35
   3-oxooctanoyl-CoA(4-) + hydron + NADH(2-) ⇌ (S)-3-hydroxyoctanoyl-CoA(4-) + NAD(1-)  (cytosol)
   Genes: IEOAGEKA_00357 or IEOAGEKA_01965
   Rhea 31195

25. 3-hydroxyacyl-CoA dehydratase (3-hydroxyoctanoyl-CoA), EC 4.2.1.17, 4.2.1.74
   (S)-3-hydroxyoctanoyl-CoA(4-) ⇌ H2O + trans-oct-2-enoyl-CoA(4-)  (cytosol)
   Genes: IEOAGEKA_01965 or IEOAGEKA_00357
   Rhea 31199

26. 3-hydroxyacyl-CoA dehydrogenase (3-oxooctadecanoyl-CoA), peroxisomal, EC 1.1.1.35
   3-oxooctadecanoyl-CoA(4-) + hydron + NADH(2-) ⇌ (3S)-3-hydroxyoctadecanoyl-CoA(4-) + NAD(1-)  (cytosol)
   Genes: IEOAGEKA_00357 or IEOAGEKA_01965
   Rhea 78739

27. 3-hydroxyacyl-CoA dehydratase (3-hydroxyoctadecanoyl-CoA), EC 4.2.1.134, 4.2.1.17
   (3S)-3-hydroxyoctadecanoyl-CoA(4-) ⇌ H2O + trans-2-octadecenoyl-CoA(4-)  (cytosol)
   Genes: IEOAGEKA_01965 or IEOAGEKA_00357
   Rhea 78603

28. 3-cis-2-trans-enoyl-CoA isomerase, EC 5.3.3.8
   oleoyl-CoA(4-) ⇌ trans-2-octadecenoyl-CoA(4-)  (cytosol)
   Genes: IEOAGEKA_00357

29. Malonyl-CoA-ACP transacylase
   Acyl carrier protein + malonyl-CoA(5-) ⇌ Malonyl-[acyl-carrier protein] + coenzyme A(4-)  (cytosol)
   Genes: IEOAGEKA_03372 and IEOAGEKA_03374

30. Beta-ketoacyl-ACP synthase
   Acetyl-ACP + Malonyl-[acyl-carrier protein] + hydron → Acyl carrier protein + Acetoacetyl-ACP + CO2  (cytosol)
   Genes: IEOAGEKA_01985 or IEOAGEKA_03371

31. Acetyl-CoA ACP transacylase
   Acyl carrier protein + acetyl-CoA(4-) ⇌ Acetyl-ACP + coenzyme A(4-)  (cytosol)
   Genes: IEOAGEKA_03372 and IEOAGEKA_03375

32. acetyl-CoA C-acyltransferase (tetradecanoyl-CoA) (r)
   acetyl-CoA(4-) + myristoyl-CoA(4-) ⇌ 3-oxopalmitoyl-CoA(4-) + coenzyme A(4-)  (cytosol)
   Genes: IEOAGEKA_01964 or IEOAGEKA_00358
   Rhea 18161

33. acetyl-CoA C-acyltransferase (hexanoyl-CoA) (r), EC 2.3.1.9
   acetyl-CoA(4-) + hexanoyl-CoA(4-) ⇌ 3-oxooctanoyl-CoA(4-) + coenzyme A(4-)  (cytosol)
   Genes: IEOAGEKA_01964 or IEOAGEKA_00358
   Rhea 31203

34. acetyl-CoA C-acyltransferase (octanoyl-CoA) (r), EC 2.3.1.16, 2.3.1.9
   acetyl-CoA(4-) + octanoyl-CoA(4-) ⇌ 3-oxodecanoyl-CoA(4-) + coenzyme A(4-)  (cytosol)
   Genes: IEOAGEKA_01964 or IEOAGEKA_00358
   Rhea 31087

35. acetyl-CoA C-acyltransferase (decanoyl-CoA) (r), EC 2.3.1.9
   acetyl-CoA(4-) + decanoyl-CoA(4-) ⇌ 3-oxolauroyl-CoA(4-) + coenzyme A(4-)  (cytosol)
   Genes: IEOAGEKA_00358 or IEOAGEKA_01964
   Rhea 31183

36. acetyl-CoA C-acyltransferase (dodecanoyl-CoA) (r)
   acetyl-CoA(4-) + lauroyl-CoA(4-) ⇌ 3-oxotetradecanoyl-CoA(4-) + coenzyme A(4-)  (cytosol)
   Genes: IEOAGEKA_01964 or IEOAGEKA_00358
   Rhea 31091

37. acetyl-CoA C-acetyltransferase, EC 2.3.1.9
   2 acetyl-CoA(4-) ⇌ acetoacetyl-CoA(4-) + coenzyme A(4-)  (cytosol)
   Genes: IEOAGEKA_01964 or IEOAGEKA_00358
   Rhea 21036

38. acetyl-CoA acyltransferase (hexadecanoyl-CoA), (r)
   3-oxooctadecanoyl-CoA(4-) + coenzyme A(4-) ⇌ acetyl-CoA(4-) + palmitoyl-CoA(4-)  (cytosol)
   Genes: IEOAGEKA_01964 or IEOAGEKA_00358
   Rhea 35279

39. acetyl-CoA carboxylase, EC 6.4.1.2
   acetyl-CoA(4-) + ATP(4-) + hydrogencarbonate → ADP(3-) + hydron + malonyl-CoA(5-) + phosphate  (cytosol)
   Genes: IEOAGEKA_01992 and IEOAGEKA_01023 and IEOAGEKA_01022 and IEOAGEKA_04474
   Rhea 11308

40. Malonyl-ACP decarboxylase
   Malonyl-[acyl-carrier protein] + hydron → Acetyl-ACP + CO2  (cytosol)
   Genes: IEOAGEKA_01985

41. Beta-ketoacyl-ACP synthase (2)
   Malonyl-[acyl-carrier protein] + acetyl-CoA(4-) + hydron → Acetoacetyl-ACP + CO2 + coenzyme A(4-)  (cytosol)
   Genes: IEOAGEKA_03375

42. acetyl-CoA:oxalate CoA-transferase
   acetyl-CoA(4-) + oxalate(2-) ⇌ acetate + oxalyl-CoA(5-)  (cytosol)
   Genes: IEOAGEKA_01945
   Rhea 37883

43. Acyl-CoA dehydrogenase (butanoyl-CoA)
   FAD + butyryl-CoA(4-) → crotonoyl-CoA(4-) + FADH2(2-)  (cytosol)
   Genes: IEOAGEKA_04368

Genes: IEOAGEKA_01965, IEOAGEKA_00357, IEOAGEKA_01992, IEOAGEKA_01023, IEOAGEKA_01022, IEOAGEKA_04474, IEOAGEKA_01985, IEOAGEKA_03371, IEOAGEKA_03372, IEOAGEKA_03374, IEOAGEKA_03375, IEOAGEKA_01964, IEOAGEKA_00358, IEOAGEKA_04368, IEOAGEKA_01945, GAP